Terpenoid backbone biosynthesis in Bacteroides ovatus ATCC 8483
Subsystem of M_Bacteroides_ovatus_ATCC_8483 (IdunBurgos/SteadierCom-Case-Studies), a genome-scale metabolic model of Bacteroides ovatus ATCC 8483. It holds 4 reactions and 2 genes.
The model file names no subsystems; reactions are grouped by the subsystem or pathway that their identifiers have in BiGG, VMH, KEGG or MetaCyc, so a group may be only a fragment of its pathway.

1. 4-hydroxy-3-methylbut-2-enyl diphosphate reductase (NADP), reversible (DMPPS2r), EC 1.17.1.2
   1-hydroxy-2-methyl-2-(E)-butenyl 4-diphosphate + H+ + NADPH <=> Dimethylallyl diphosphate + H2O + NADP+  (cytoplasm)
   Genes: 411476.11.peg.1877

2. 1-deoxy-D-xylulose reductoisomerase, reversible (DXPRIr), EC 1.1.1.267
   1-deoxy-D-xylulose 5-phosphate + H+ + NADPH <=> 2-C-methyl-D-erythritol 4-phosphate + NADP+  (cytoplasm)
   Genes: 411476.11.peg.1041

3. isopentenyl-diphosphateNAD(P)+ oxidoreductase (IPDPS2), EC 1.17.1.2
   1-hydroxy-2-methyl-2-(E)-butenyl 4-diphosphate + H+ + NADPH => H2O + Isopentenyl diphosphate + NADP+  (cytoplasm)
   Genes: 411476.11.peg.1877

4. all-trans-Heptaprenyltransferase (HETT), EC 2.5.1.90
   all-trans-Heptaprenyl diphosphate + Isopentenyl diphosphate => all-trans-Octaprenyl diphosphate + Diphosphate  (cytoplasm)

Genes: 411476.11.peg.1877, 411476.11.peg.1041